Pathway: Metabolic pathways - Shewanella sp. MR-7 (part 6 of 8)
KEGG pathway shm01100
Organism: Shewanella sp. MR-7 (Prokaryotes > Bacteria > other Gammaproteobacteria > Shewanella)
Projected from a reference pathway through KEGG orthologs, so not all of it need apply to this organism.
Only part of this genome's gene assignments is listed here.

[Further reactions]
  D-Ribose 5-phosphate <=> 5-Phospho-alpha-D-ribose 1-diphosphate. ATP + D-Ribose 5-phosphate <=> AMP + 5-Phospho-alpha-D-ribose 1-diphosphate (R01049, EC 2.7.6.1). Catalysed by ribose-phosphate pyrophosphokinase: Shewmr7_0793.
  2-Oxoadipate <=> Glutaryl-CoA. 2-Oxoadipate + CoA + NAD+ <=> Glutaryl-CoA + CO2 + NADH + H+ (R01933, EC 1.2.1.-). Catalysed by dihydrolipoyl dehydrogenase: Shewmr7_3597; 2-oxoglutarate dehydrogenase E2 component (dihydrolipoamide succinyltransferase): Shewmr7_1711.
  Cadaverine <=> N-Hydroxycadaverine. Cadaverine + FADH2 + Oxygen <=> N-Hydroxycadaverine + FAD + H2O (R13598, EC 1.14.13.-). Catalysed by putrescine/cadaverine/1,3-diaminopropane N-hydroxylase: Shewmr7_1520.
  Malonyl-[acyl-carrier protein] + Hexadecanoyl-[acp] <=> 3-Oxostearoyl-[acp]. Hexadecanoyl-[acp] + Malonyl-[acyl-carrier protein] <=> 3-Oxostearoyl-[acp] + Acyl-carrier protein + CO2 (R07762, EC 2.3.1.179, 2.3.1.41). Catalysed by 3-oxoacyl-[acyl-carrier-protein] synthase I: Shewmr7_1487, Shewmr7_3688; 3-oxoacyl-[acyl-carrier-protein] synthase II: Shewmr7_2464, Shewmr7_3691.
  3-Oxostearoyl-[acp] <=> (3R)-3-Hydroxyoctadecanoyl-[acyl-carrier protein]. 3-Oxostearoyl-[acp] + NADPH + H+ <=> (3R)-3-Hydroxyoctadecanoyl-[acyl-carrier protein] + NADP+ (R07763, EC 1.1.1.100). Catalysed by 3-oxoacyl-[acyl-carrier protein] reductase: Shewmr7_2466, Shewmr7_2658, Shewmr7_3690.
  (3R)-3-Hydroxyoctadecanoyl-[acyl-carrier protein] <=> (2E)-Octadecenoyl-[acp]. (3R)-3-Hydroxyoctadecanoyl-[acyl-carrier protein] <=> (2E)-Octadecenoyl-[acp] + H2O (R07764, EC 2.3.1.-, 4.2.1.-). Catalysed by 3-hydroxyacyl-[acyl-carrier-protein] dehydratase: Shewmr7_2697.
  Retinol <=> Retinal. Retinol + NAD+ <=> Retinal + NADH + H+ (R02124, EC 1.1.1.1). Catalysed by S-(hydroxymethyl)glutathione dehydrogenase / alcohol dehydrogenase: Shewmr7_2191.
  CoA <=> Acyl-carrier protein. CoA + Apo-[acyl-carrier protein] <=> Adenosine 3',5'-bisphosphate + Acyl-carrier protein (R01625, EC 2.7.8.7). Catalysed by holo-[acyl-carrier protein] synthase: Shewmr7_2926.
  Acyl-carrier protein <=> Pantetheine 4'-phosphate. Acyl-carrier protein + H2O <=> Pantetheine 4'-phosphate + Apo-[acyl-carrier protein] (R01623, EC 3.1.4.14). Catalysed by acyl carrier protein phosphodiesterase: Shewmr7_1444.
  Pantetheine 4'-phosphate <=> Dephospho-CoA. Dephospho-CoA + H2O <=> Pantetheine 4'-phosphate + AMP (R03036, EC 3.6.1.9). Catalysed by nucleoside triphosphate diphosphatase: Shewmr7_1184.
  Acetoacetyl-CoA <=> Acetoacetate. Succinyl-CoA + Acetoacetate <=> Succinate + Acetoacetyl-CoA (R00410, EC 2.8.3.5). Catalysed by 3-oxoacid CoA-transferase subunit A: Shewmr7_0656, Shewmr7_2399; 3-oxoacid CoA-transferase subunit B: Shewmr7_0655, Shewmr7_2400.
  (S)-3-Hydroxybutanoyl-CoA <=> (R)-3-Hydroxybutanoyl-CoA (R03276, EC 5.1.2.3). Catalysed by 3-hydroxyacyl-CoA dehydrogenase / enoyl-CoA hydratase / 3-hydroxybutyryl-CoA epimerase: Shewmr7_1473; 3-hydroxyacyl-CoA dehydrogenase / enoyl-CoA hydratase / 3-hydroxybutyryl-CoA epimerase / enoyl-CoA isomerase: Shewmr7_0016.
  Poly-beta-hydroxybutyrate <=> (R)-3-((R)-3-Hydroxybutanoyloxy)butanoate. Poly-beta-hydroxybutyrate + H2O <=> Poly[(R)-3-hydroxybutanoate]x + (R)-3-((R)-3-Hydroxybutanoyloxy)butanoate (R05118, EC 3.1.1.75). Catalysed by poly(3-hydroxybutyrate) depolymerase: Shewmr7_0658.
  Crotonoyl-CoA <=> Butanoyl-CoA. Butanoyl-CoA + NAD+ <=> Crotonoyl-CoA + NADH + H+ (R01171, EC 1.3.1.44). Catalysed by enoyl-[acyl-carrier protein] reductase / trans-2-enoyl-CoA reductase (NAD+): Shewmr7_2557.
  3-Oxopropanoate <=> beta-Alanine. L-Alanine + 3-Oxopropanoate <=> Pyruvate + beta-Alanine (R00907, EC 2.6.1.18). Catalysed by beta-alanine--pyruvate transaminase: Shewmr7_3009.
  3-Oxopropanoate <=> beta-Alanine. beta-Alanine + 2-Oxoglutarate <=> 3-Oxopropanoate + L-Glutamate (R00908, EC 2.6.1.19). Catalysed by 4-aminobutyrate aminotransferase / (S)-3-amino-2-methylpropionate transaminase / 5-aminovalerate transaminase: Shewmr7_2994.
  Propanoyl-CoA <=> Propanoyl phosphate. Propanoyl-CoA + Orthophosphate <=> Propanoyl phosphate + CoA (R00921, EC 2.3.1.8). Catalysed by phosphate acetyltransferase: Shewmr7_1557.
  Propanoyl-CoA <=> 2-Methylacetoacetyl-CoA. Propanoyl-CoA + Acetyl-CoA <=> CoA + 2-Methylacetoacetyl-CoA (R00927, EC 2.3.1.16). Catalysed by acetyl-CoA acyltransferase: Shewmr7_0015, Shewmr7_1472.
  Propanoyl-CoA <=> Enzyme N6-(S-propyldihydrolipoyl)lysine. Propanoyl-CoA + Enzyme N6-(dihydrolipoyl)lysine <=> CoA + Enzyme N6-(S-propyldihydrolipoyl)lysine (R10998, EC 2.3.1.168). Catalysed by 2-oxoisovalerate dehydrogenase E2 component (dihydrolipoyl transacylase): Shewmr7_1949.
  2,5-Dichloro-4-oxohex-2-enedioate <=> 2,5-Dichloro-carboxymethylenebut-2-en-4-olide. 2,5-Dichloro-carboxymethylenebut-2-en-4-olide + H2O <=> 2,5-Dichloro-4-oxohex-2-enedioate (R06835, EC 3.1.1.45). Catalysed by carboxymethylenebutenolidase: Shewmr7_3190, Shewmr7_3217.
  Succinate <=> Fumarate. Succinate + 2 Ferricytochrome c <=> Fumarate + 2 Ferrocytochrome c (R13137, EC 1.3.2.4). Catalysed by fumarate reductase (cytochrome): Shewmr7_3215.
  L-Glutamate <=> L-Glutamine. L-Glutamine + H2O <=> L-Glutamate + Ammonia (R00256, EC 3.5.1.2, 6.3.5.5). Catalysed by glutaminase: Shewmr7_1254; carbamoyl-phosphate synthase large subunit: Shewmr7_1004; carbamoyl-phosphate synthase small subunit: Shewmr7_1003.
  L-Glutamate <=> D-Glutamate (R00260, EC 5.1.1.3). Catalysed by glutamate racemase: Shewmr7_0174.
  2-Oxoglutarate <=> L-Glutamate. 2 L-Glutamate + NADP+ <=> L-Glutamine + 2-Oxoglutarate + NADPH + H+ (R00114, EC 1.4.1.13). Catalysed by glutamate synthase (NADPH) large chain: Shewmr7_2954; glutamate synthase (NADPH) small chain: Shewmr7_2955.
  L-Glutamate <=> (S)-1-Pyrroline-5-carboxylate. (S)-1-Pyrroline-5-carboxylate + NAD+ + 2 H2O <=> L-Glutamate + NADH + H+ (R00707, EC 1.2.1.88). Catalysed by RHH-type transcriptional regulator, proline utilization regulon repressor / proline dehydrogenase / delta 1-pyrroline-5-carboxylate dehydrogenase: Shewmr7_0850.
  2-Oxoglutarate <=> L-Glutamate. L-Glutamate + NAD+ + H2O <=> 2-Oxoglutarate + Ammonia + NADH + H+ (R00243, EC 1.4.1.2). Catalysed by glutamate dehydrogenase: Shewmr7_1755.
  (4R)-4-Hydroxy-2-oxoglutarate <=> L-erythro-4-Hydroxyglutamate. L-erythro-4-Hydroxyglutamate + 2-Oxoglutarate <=> (4R)-4-Hydroxy-2-oxoglutarate + L-Glutamate (R05052, EC 2.6.1.1). Catalysed by aspartate aminotransferase: Shewmr7_2057.
  L-erythro-4-Hydroxyglutamate <=> L-1-Pyrroline-3-hydroxy-5-carboxylate. L-1-Pyrroline-3-hydroxy-5-carboxylate + NAD+ + 2 H2O <=> L-erythro-4-Hydroxyglutamate + NADH + H+ (R04444, EC 1.2.1.88). Catalysed by RHH-type transcriptional regulator, proline utilization regulon repressor / proline dehydrogenase / delta 1-pyrroline-5-carboxylate dehydrogenase: Shewmr7_0850.
  L-erythro-4-Hydroxyglutamate <=> L-1-Pyrroline-3-hydroxy-5-carboxylate. L-1-Pyrroline-3-hydroxy-5-carboxylate + NADP+ + 2 H2O <=> L-erythro-4-Hydroxyglutamate + NADPH + H+ (R04445, EC 1.2.1.88). Catalysed by RHH-type transcriptional regulator, proline utilization regulon repressor / proline dehydrogenase / delta 1-pyrroline-5-carboxylate dehydrogenase: Shewmr7_0850.
  L-erythro-4-Hydroxyglutamate <=> L-4-Hydroxyglutamate semialdehyde. L-erythro-4-Hydroxyglutamate + NADH + H+ <=> L-4-Hydroxyglutamate semialdehyde + NAD+ + H2O (R05051, EC 1.2.1.88). Catalysed by RHH-type transcriptional regulator, proline utilization regulon repressor / proline dehydrogenase / delta 1-pyrroline-5-carboxylate dehydrogenase: Shewmr7_0850.
  L-Serine + Glyoxylate <=> Glycine + Hydroxypyruvate. L-Serine + Pyruvate <=> Hydroxypyruvate + L-Alanine (R00585, EC 2.6.1.51). Catalysed by alanine-glyoxylate transaminase / serine-glyoxylate transaminase / serine-pyruvate transaminase: Shewmr7_3660.
  Glycine <=> L-2-Amino-3-oxobutanoic acid. Acetyl-CoA + Glycine <=> CoA + L-2-Amino-3-oxobutanoic acid (R00371, EC 2.3.1.29). Catalysed by glycine C-acetyltransferase: Shewmr7_3992.
  Glycine <=> L-Threonine. L-Threonine <=> Glycine + Acetaldehyde (R00751, EC 4.1.2.48). Catalysed by threonine aldolase: Shewmr7_1278.
  L-Threonine <=> L-2-Amino-3-oxobutanoic acid. L-Threonine + NAD+ <=> L-2-Amino-3-oxobutanoic acid + NADH + H+ (R01465, EC 1.1.1.103). Catalysed by threonine 3-dehydrogenase: Shewmr7_3993.
  Ammonia <=> Hydroxylamine. Ammonia + NAD+ + H2O <=> Hydroxylamine + NADH + H+ (R00143, EC 1.7.99.1). Catalysed by hydroxylamine reductase: Shewmr7_2914.
  Acetate <=> Acetyl adenylate. ATP + Acetate <=> Diphosphate + Acetyl adenylate (R00316, EC 6.2.1.1). Catalysed by acetyl-CoA synthetase: Shewmr7_2434.
  Acetyl adenylate <=> Acetyl-CoA. Acetyl adenylate + CoA <=> AMP + Acetyl-CoA (R00236, EC 6.2.1.1). Catalysed by acetyl-CoA synthetase: Shewmr7_2434.
  Acetaldehyde <=> Acetate. Acetaldehyde + NADP+ + H2O <=> Acetate + NADPH + H+ (R00711, EC 1.2.1.-). Catalysed by aldehyde dehydrogenase: Shewmr7_3772.
  Acetyl phosphate <=> Acetate. Acetyl phosphate + H2O <=> Acetate + Orthophosphate (R00317, EC 3.6.1.7). Catalysed by acylphosphatase: Shewmr7_1808.
  Pyruvate <=> Acetyl-CoA. Pyruvate + CoA + NAD+ <=> Acetyl-CoA + CO2 + NADH + H+ (R00209, EC 1.2.1.104). Catalysed by pyruvate dehydrogenase E1 component: Shewmr7_3599; dihydrolipoyl dehydrogenase: Shewmr7_3597; pyruvate dehydrogenase E2 component (dihydrolipoyllysine-residue acetyltransferase): Shewmr7_3598.
  Pyruvate <=> Acetyl-CoA. Acetyl-CoA + Formate <=> CoA + Pyruvate (R00212, EC 2.3.1.54). Catalysed by formate C-acetyltransferase: Shewmr7_1561.
  Pyruvate <=> (R)-Lactate. (R)-Lactate + NAD+ <=> Pyruvate + NADH + H+ (R00704, EC 1.1.1.28). Catalysed by D-lactate dehydrogenase: Shewmr7_3216.
  Pyruvate <=> L-Cysteine. L-Cysteine + H2O <=> Hydrogen sulfide + Pyruvate + Ammonia (R00782, EC 4.4.1.13). Catalysed by cysteine-S-conjugate beta-lyase: Shewmr7_2281.
  L-Cystine <=> Thiocysteine. L-Cystine + H2O <=> Pyruvate + Ammonia + Thiocysteine (R02408, EC 4.4.1.13). Catalysed by cysteine-S-conjugate beta-lyase: Shewmr7_2281.
  L-Cysteate <=> 3-Sulfopyruvate. L-Cysteate + 2-Oxoglutarate <=> 3-Sulfopyruvate + L-Glutamate (R02433, EC 2.6.1.1). Catalysed by aspartate aminotransferase: Shewmr7_2057.
  D-Alanine <=> D-Alanyl-D-alanine. ATP + 2 D-Alanine <=> ADP + Orthophosphate + D-Alanyl-D-alanine (R01150, EC 6.3.2.4). Catalysed by D-alanine-D-alanine ligase: Shewmr7_2205.
  Pyruvate <=> Mercaptopyruvate. Mercaptopyruvate + Thioredoxin <=> Hydrogen sulfide + Pyruvate + Thioredoxin disulfide (R03105, EC 2.8.1.2). Catalysed by thiosulfate/3-mercaptopyruvate sulfurtransferase: Shewmr7_3006.
  3-Sulfinylpyruvate <=> 3-Sulfino-L-alanine. 3-Sulfino-L-alanine + 2-Oxoglutarate <=> 3-Sulfinylpyruvate + L-Glutamate (R02619, EC 2.6.1.1). Catalysed by aspartate aminotransferase: Shewmr7_2057.
  L-Cysteine + [Enzyme]-cysteine <=> [Enzyme]-S-sulfanylcysteine. [Enzyme]-cysteine + L-Cysteine <=> [Enzyme]-S-sulfanylcysteine + L-Alanine (R07460, EC 2.8.1.7). Catalysed by cysteine desulfurase: Shewmr7_1819.
  Mercaptopyruvate <=> L-Cysteine. L-Cysteine + 2-Oxoglutarate <=> Mercaptopyruvate + Glutamate (R00896, EC 2.6.1.1). Catalysed by aspartate aminotransferase: Shewmr7_2057.
  Phosphoenolpyruvate <=> Pyruvate. Nucleoside triphosphate + Pyruvate <=> NDP + Phosphoenolpyruvate (R02320, EC 2.7.1.40). Catalysed by pyruvate kinase: Shewmr7_1927.
  Oxaloacetate <=> L-Aspartate. L-Aspartate + H2O + Oxygen <=> Oxaloacetate + Ammonia + Hydrogen peroxide (R00357, EC 1.4.3.16). Catalysed by L-aspartate oxidase: Shewmr7_2937.
  Oxaloacetate <=> Pyruvate. Oxaloacetate + 2 Sodium cation <=> Pyruvate + CO2 + 2 Sodium cation (R12212, EC 7.2.4.2). Catalysed by oxaloacetate decarboxylase (Na+ extruding) subunit alpha: Shewmr7_3068; carboxybiotin decarboxylase: Shewmr7_3067.
  Glyoxylate <=> Glycolate. Glycolate + NAD+ <=> Glyoxylate + NADH + H+ (R00717, EC 1.1.1.29). Catalysed by glycerate dehydrogenase: Shewmr7_3107.
  2-Oxoglutarate <=> Succinyl-CoA. 2-Oxoglutarate + CoA + NAD+ <=> Succinyl-CoA + CO2 + NADH + H+ (R08549, EC 1.2.1.105). Catalysed by 2-oxoglutarate dehydrogenase E1 component: Shewmr7_1710; dihydrolipoyl dehydrogenase: Shewmr7_3597; 2-oxoglutarate dehydrogenase E2 component (dihydrolipoamide succinyltransferase): Shewmr7_1711.
  D-Glutamate <=> D-Glutamine. D-Glutamine + H2O <=> D-Glutamate + Ammonia (R01579, EC 3.5.1.2). Catalysed by glutaminase: Shewmr7_1254.
  2-Methylprop-2-enoyl-CoA <=> (S)-3-Hydroxyisobutyryl-CoA. 2-Methylprop-2-enoyl-CoA + H2O <=> (S)-3-Hydroxyisobutyryl-CoA (R04224, EC 4.2.1.17). Catalysed by 3-hydroxyacyl-CoA dehydrogenase / enoyl-CoA hydratase / 3-hydroxybutyryl-CoA epimerase: Shewmr7_1473; 3-hydroxyacyl-CoA dehydrogenase / enoyl-CoA hydratase / 3-hydroxybutyryl-CoA epimerase / enoyl-CoA isomerase: Shewmr7_0016.
  (S)-3-Hydroxyisobutyrate <=> (S)-Methylmalonate semialdehyde. (S)-3-Hydroxyisobutyrate + NAD+ <=> (S)-Methylmalonate semialdehyde + NADH + H+ (R05066, EC 1.1.1.31). Catalysed by 3-hydroxyisobutyrate dehydrogenase: Shewmr7_2659.
  (S)-Methylmalonate semialdehyde <=> Propanoyl-CoA. (S)-Methylmalonate semialdehyde + CoA + NAD+ <=> Propanoyl-CoA + CO2 + NADH + H+ (R00935, EC 1.2.1.27). Catalysed by malonate-semialdehyde dehydrogenase (acetylating) / methylmalonate-semialdehyde dehydrogenase: Shewmr7_2663, Shewmr7_3010.
  (S)-Methylmalonate semialdehyde <=> L-3-Aminoisobutanoate. L-Alanine + (S)-Methylmalonate semialdehyde <=> Pyruvate + L-3-Aminoisobutanoate (R04187, EC 2.6.1.18). Catalysed by beta-alanine--pyruvate transaminase: Shewmr7_3009.
  (S)-Methylmalonate semialdehyde <=> L-3-Aminoisobutanoate. L-3-Aminoisobutanoate + 2-Oxoglutarate <=> (S)-Methylmalonate semialdehyde + L-Glutamate (R04188, EC 2.6.1.22). Catalysed by 4-aminobutyrate aminotransferase / (S)-3-amino-2-methylpropionate transaminase / 5-aminovalerate transaminase: Shewmr7_2994.
  2-Methylpropanoyl-CoA <=> [Dihydrolipoyllysine-residue (2-methylpropanoyl)transferase] S-(2-methylpropanoyl)dihydrolipoyllysine. 2-Methylpropanoyl-CoA + Enzyme N6-(dihydrolipoyl)lysine <=> CoA + [Dihydrolipoyllysine-residue (2-methylpropanoyl)transferase] S-(2-methylpropanoyl)dihydrolipoyllysine (R02662, EC 2.3.1.168). Catalysed by 2-oxoisovalerate dehydrogenase E2 component (dihydrolipoyl transacylase): Shewmr7_1949.
  (9Z,12Z,15Z)-Octadecatrienoic acid <=> Phosphatidylcholine. Phosphatidylcholine + H2O <=> 1-Acyl-sn-glycero-3-phosphocholine + (9Z,12Z,15Z)-Octadecatrienoic acid (R07859, EC 3.1.1.4). Catalysed by phospholipase A1/A2: Shewmr7_0898.
  (9Z,12Z,15Z)-Octadecatrienoic acid <=> Phosphatidylcholine. Phosphatidylcholine + H2O <=> 2-Acyl-sn-glycero-3-phosphocholine + (9Z,12Z,15Z)-Octadecatrienoic acid (R07860, EC 3.1.1.32). Catalysed by phospholipase A1/A2: Shewmr7_0898.
  Phenylpyruvate <=> 2-Hydroxyphenylacetate. Phenylpyruvate + Oxygen <=> 2-Hydroxyphenylacetate + CO2 (R01372, EC 1.13.11.27). Catalysed by 4-hydroxyphenylpyruvate dioxygenase: Shewmr7_2364.
  2-Phenylacetamide <=> Phenylacetic acid. 2-Phenylacetamide + H2O <=> Phenylacetic acid + Ammonia (R02540, EC 3.5.1.4). Catalysed by amidase: Shewmr7_0660.
  L-Phenylalanine <=> 2-Phenylacetamide. L-Phenylalanine + Oxygen <=> 2-Phenylacetamide + CO2 (R00698, EC 1.11.1.21). Catalysed by catalase-peroxidase: Shewmr7_0574, Shewmr7_3713.
  L-Phenylalanine <=> L-Tyrosine. Tetrahydrobiopterin + L-Phenylalanine + Oxygen <=> Dihydrobiopterin + L-Tyrosine + H2O (R01795, EC 1.14.16.1). Catalysed by phenylalanine-4-hydroxylase: Shewmr7_2674.
  4-Coumaryl alcohol <=> p-Hydroxyphenyl lignin (R04007, EC 1.11.1.21). Catalysed by catalase-peroxidase: Shewmr7_0574, Shewmr7_3713.
  Coniferyl alcohol <=> Guaiacyl lignin (R02596, EC 1.11.1.21). Catalysed by catalase-peroxidase: Shewmr7_0574, Shewmr7_3713.
  Sinapyl alcohol <=> Syringyl lignin (R03919, EC 1.11.1.21). Catalysed by catalase-peroxidase: Shewmr7_0574, Shewmr7_3713.
  Itaconate <=> Itaconyl-CoA. ATP + Itaconate + CoA <=> ADP + Orthophosphate + Itaconyl-CoA (R02404, EC 6.2.1.5). Catalysed by succinyl-CoA synthetase alpha subunit: Shewmr7_1713; succinyl-CoA synthetase beta subunit: Shewmr7_1712.
  D-Ribulose 5-phosphate <=> D-Ribulose. ATP + D-Ribulose <=> ADP + D-Ribulose 5-phosphate (R01526, EC 2.7.1.16). Catalysed by L-ribulokinase: Shewmr7_1997.
  GTP <=> GMP. GTP + H2O <=> GMP + Diphosphate (R00426, EC 3.6.1.9). Catalysed by nucleoside triphosphate diphosphatase: Shewmr7_1184.
  GTP <=> Guanosine 3'-diphosphate 5'-triphosphate. ATP + GTP <=> AMP + Guanosine 3'-diphosphate 5'-triphosphate (R00429, EC 2.7.6.5). Catalysed by GTP pyrophosphokinase: Shewmr7_1177; GTP diphosphokinase / guanosine-3',5'-bis(diphosphate) 3'-diphosphatase: Shewmr7_0328.
  Guanosine 3'-diphosphate 5'-triphosphate <=> Guanosine 3',5'-bis(diphosphate). Guanosine 3'-diphosphate 5'-triphosphate + H2O <=> Guanosine 3',5'-bis(diphosphate) + Orthophosphate (R03409, EC 3.6.1.11, 3.6.1.40). Catalysed by exopolyphosphatase / guanosine-5'-triphosphate,3'-diphosphate pyrophosphatase: Shewmr7_2285, Shewmr7_3613.
  Guanosine 3',5'-bis(diphosphate) <=> GDP. Guanosine 3',5'-bis(diphosphate) + H2O <=> GDP + Diphosphate (R00336, EC 3.1.7.2). Catalysed by GTP diphosphokinase / guanosine-3',5'-bis(diphosphate) 3'-diphosphatase: Shewmr7_0328.
  GDP <=> GTP. GTP + Pyruvate <=> GDP + Phosphoenolpyruvate (R00430, EC 2.7.1.40). Catalysed by pyruvate kinase: Shewmr7_1927.
  GTP <=> 3',5'-Cyclic GMP. GTP <=> 3',5'-Cyclic GMP + Diphosphate (R00434, EC 4.6.1.1). Catalysed by adenylate cyclase: Shewmr7_2949; adenylate cyclase, class 1: Shewmr7_3637; adenylate cyclase, class 2: Shewmr7_0842.
  GMP <=> Guanosine. ATP + Guanosine <=> ADP + GMP (R01228, EC 2.7.1.73). Catalysed by inosine kinase: Shewmr7_2319.
  Guanine <=> GMP. GMP + Diphosphate <=> Guanine + 5-Phospho-alpha-D-ribose 1-diphosphate (R01229, EC 2.4.2.8). Catalysed by hypoxanthine phosphoribosyltransferase: Shewmr7_0822.
  Xanthine <=> Xanthosine 5'-phosphate. Xanthosine 5'-phosphate + Diphosphate <=> Xanthine + 5-Phospho-alpha-D-ribose 1-diphosphate (R02142, EC 2.4.2.8). Catalysed by hypoxanthine phosphoribosyltransferase: Shewmr7_0822.
  Xanthosine 5'-phosphate <=> Xanthosine. Xanthosine 5'-phosphate + H2O <=> Xanthosine + Orthophosphate (R02719, EC 3.1.3.5). Catalysed by 5'-nucleotidase: Shewmr7_1294; 5'-nucleotidase: Shewmr7_2454; 5'/3'-nucleotidase: Shewmr7_1191; 5'-nucleotidase / UDP-sugar diphosphatase: Shewmr7_2336.
  Xanthosine <=> Xanthine. Xanthosine + Orthophosphate <=> Xanthine + alpha-D-Ribose 1-phosphate (R02297, EC 2.4.2.1). Catalysed by purine-nucleoside phosphorylase: Shewmr7_1105; purine/pyrimidine-nucleoside phosphorylase: Shewmr7_3759.
  dGTP <=> dGMP. dGTP + H2O <=> dGMP + Diphosphate (R01855, EC 3.6.1.-). Catalysed by XTP/dITP diphosphohydrolase: Shewmr7_1259.
  dGTP <=> Deoxyguanosine. dGTP + H2O <=> Deoxyguanosine + Triphosphate (R01856, EC 3.1.5.1). Catalysed by dGTPase: Shewmr7_1933.
  Deoxyguanosine <=> dGMP. dGMP + H2O <=> Deoxyguanosine + Orthophosphate (R01968, EC 3.1.3.5, 3.1.3.89). Catalysed by 5'-nucleotidase: Shewmr7_1294; 5'-nucleotidase: Shewmr7_2454; 5'/3'-nucleotidase: Shewmr7_1191; 5'-deoxynucleotidase: Shewmr7_1934; 5'-nucleotidase / UDP-sugar diphosphatase: Shewmr7_2336.
  Deoxyguanosine <=> Guanine. Deoxyguanosine + Orthophosphate <=> Guanine + 2-Deoxy-D-ribose 1-phosphate (R01969, EC 2.4.2.1). Catalysed by purine-nucleoside phosphorylase: Shewmr7_1105.
  GTP <=> dGTP. GTP + Formate <=> dGTP + CO2 + H2O (R11633, EC 1.1.98.6). Catalysed by ribonucleoside-triphosphate reductase (formate): Shewmr7_2511.
  Dihydrofolate <=> Folate. Dihydrofolate + NAD+ <=> Folate + NADH + H+ (R02235, EC 1.5.1.3). Catalysed by dihydrofolate reductase: Shewmr7_3120.
  Folate <=> Tetrahydrofolate. Tetrahydrofolate + 2 NAD+ <=> Folate + 2 NADH + 2 H+ (R00937, EC 1.5.1.3). Catalysed by dihydrofolate reductase: Shewmr7_3120.
  Tetrahydrofolate <=> 10-Formyltetrahydrofolate. 10-Formyltetrahydrofolate + H2O <=> Formate + Tetrahydrofolate (R00944, EC 3.5.1.10). Catalysed by formyltetrahydrofolate deformylase: Shewmr7_2714.
  Folinic acid <=> 5,10-Methenyltetrahydrofolate. ATP + Folinic acid + H+ <=> ADP + Orthophosphate + 5,10-Methenyltetrahydrofolate (R02301, EC 6.3.3.2). Catalysed by 5-formyltetrahydrofolate cyclo-ligase: Shewmr7_0617.
  Tetrahydrofolate <=> 10-Formyltetrahydrofolate. L-Methionyl-tRNA + 10-Formyltetrahydrofolate <=> Tetrahydrofolate + N-Formylmethionyl-tRNA (R03940, EC 2.1.2.9). Catalysed by methionyl-tRNA formyltransferase: Shewmr7_0026.
  Tetrahydrofolate <=> 5,10-Methenyltetrahydrofolate. 5'-Phosphoribosylglycinamide + 5,10-Methenyltetrahydrofolate + H2O <=> 5'-Phosphoribosyl-N-formylglycinamide + Tetrahydrofolate (R04326, EC 2.1.2.2). Catalysed by phosphoribosylglycinamide formyltransferase 1: Shewmr7_2453.
  Folate <=> Tetrahydrofolate. Tetrahydrofolate + 2 NADP+ <=> Folate + 2 NADPH + 2 H+ (R00940, EC 1.5.1.3). Catalysed by dihydrofolate reductase: Shewmr7_3120.
  Dihydrofolate <=> Folate. Dihydrofolate + NADP+ <=> Folate + NADPH + H+ (R02236, EC 1.5.1.3). Catalysed by dihydrofolate reductase: Shewmr7_3120.
  L-Methionine <=> Methanethiol. O-Acetyl-L-homoserine + Methanethiol <=> L-Methionine + Acetate (R00651, EC 2.5.1.49). Catalysed by O-acetylhomoserine (thiol)-lyase: Shewmr7_0966.
  Hydrogen sulfide <=> Thiosulfate. Thiosulfate + Menaquinol <=> Sulfite + Hydrogen sulfide + Menaquinone (R10149, EC 1.8.5.5). Catalysed by thiosulfate reductase / polysulfide reductase chain A: Shewmr7_0507.
  Thiosulfate <=> Sulfite. Thiosulfate + Cyanide ion <=> Sulfite + Thiocyanate (R01931, EC 2.8.1.1). Catalysed by thiosulfate/3-mercaptopyruvate sulfurtransferase: Shewmr7_3006; thiosulfate sulfurtransferase: Shewmr7_3994.
  P1,P4-Bis(5'-adenosyl)tetraphosphate <=> ADP. P1,P4-Bis(5'-adenosyl)tetraphosphate + H2O <=> 2 ADP (R00125, EC 3.6.1.41). Catalysed by bis(5'-nucleosyl)-tetraphosphatase (symmetrical): Shewmr7_3117.
  AMP <=> Adenine. AMP + H2O <=> Adenine + D-Ribose 5-phosphate (R00182, EC 3.2.2.4). Catalysed by pyrimidine/purine-5'-nucleotide nucleosidase: Shewmr7_2783.
  Adenosine <=> Adenine. Adenosine + Orthophosphate <=> Adenine + alpha-D-Ribose 1-phosphate (R01561, EC 2.4.2.1). Catalysed by purine-nucleoside phosphorylase: Shewmr7_1105; purine-nucleoside/S-methyl-5'-thioadenosine phosphorylase / adenosine deaminase: Shewmr7_3073; purine/pyrimidine-nucleoside phosphorylase: Shewmr7_3759.
  AMP <=> Adenine. AMP + Diphosphate <=> Adenine + 5-Phospho-alpha-D-ribose 1-diphosphate (R00190, EC 2.4.2.7). Catalysed by adenine phosphoribosyltransferase: Shewmr7_2327.
  ATP <=> AMP. ATP + H2O <=> AMP + Diphosphate (R00087, EC 3.6.1.9). Catalysed by nucleoside triphosphate diphosphatase: Shewmr7_1184.
  ATP <=> 3',5'-Cyclic AMP. ATP <=> 3',5'-Cyclic AMP + Diphosphate (R00089, EC 4.6.1.1). Catalysed by adenylate cyclase: Shewmr7_2949; adenylate cyclase, class 1: Shewmr7_3637; adenylate cyclase, class 2: Shewmr7_0842.
  3',5'-Cyclic AMP <=> AMP. 3',5'-Cyclic AMP + H2O <=> AMP (R00191, EC 3.1.4.53). Catalysed by 3',5'-cyclic-AMP phosphodiesterase: Shewmr7_0756.
  dATP <=> dADP. dATP + Pyruvate <=> dADP + Phosphoenolpyruvate (R01138, EC 2.7.1.40). Catalysed by pyruvate kinase: Shewmr7_1927.
  dADP <=> dAMP. ATP + dAMP <=> ADP + dADP (R01547, EC 2.7.4.3). Catalysed by adenylate kinase: Shewmr7_2321.
  dAMP <=> Deoxyadenosine. dAMP + H2O <=> Deoxyadenosine + Orthophosphate (R02088, EC 3.1.3.5, 3.1.3.89). Catalysed by 5'-nucleotidase: Shewmr7_1294; 5'-nucleotidase: Shewmr7_2454; 5'/3'-nucleotidase: Shewmr7_1191; 5'-deoxynucleotidase: Shewmr7_1934; 5'-nucleotidase / UDP-sugar diphosphatase: Shewmr7_2336.
  Deoxyadenosine <=> Deoxyinosine. Deoxyadenosine + H2O <=> Deoxyinosine + Ammonia (R02556, EC 3.5.4.4). Catalysed by adenosine deaminase: Shewmr7_4004.
  Deoxyadenosine <=> Adenine. Deoxyadenosine + Orthophosphate <=> Adenine + 2-Deoxy-D-ribose 1-phosphate (R02557, EC 2.4.2.1). Catalysed by purine-nucleoside phosphorylase: Shewmr7_1105.
  ATP <=> dATP. ATP + Formate <=> dATP + CO2 + H2O (R11634, EC 1.1.98.6). Catalysed by ribonucleoside-triphosphate reductase (formate): Shewmr7_2511.
  Dimethyl sulfide <=> Dimethyl sulfoxide. Dimethyl sulfide + Menaquinone + H2O <=> Dimethyl sulfoxide + Menaquinol (R09501, EC 1.8.5.3). Catalysed by anaerobic dimethyl sulfoxide reductase subunit A: Shewmr7_0266.
  L-Methionine <=> Methanethiol. L-Methionine + H2O <=> Methanethiol + Ammonia + 2-Oxobutanoate (R00654, EC 4.4.1.11). Catalysed by methionine-gamma-lyase: Shewmr7_2545.
  L-Methionine <=> L-Methionine S-oxide. L-Methionine + Thioredoxin disulfide + H2O <=> L-Methionine S-oxide + Thioredoxin (R02025, EC 1.8.4.14). Catalysed by L-methionine (R)-S-oxide reductase: Shewmr7_1746.
  Cob(I)yrinate a,c diamide <=> Adenosyl cobyrinate a,c diamide. Cob(I)yrinate a,c diamide + ATP <=> Adenosyl cobyrinate a,c diamide + Triphosphate (R05220, EC 2.5.1.17). Catalysed by cob(I)alamin adenosyltransferase: Shewmr7_3176.
  1-(5'-Phosphoribosyl)-5-amino-4-imidazolecarboxamide <=> 5-Amino-4-imidazolecarboxyamide. 1-(5'-Phosphoribosyl)-5-amino-4-imidazolecarboxamide + Diphosphate <=> 5-Amino-4-imidazolecarboxyamide + 5-Phospho-alpha-D-ribose 1-diphosphate (R04378, EC 2.4.2.7). Catalysed by adenine phosphoribosyltransferase: Shewmr7_2327.
  IMP <=> Inosine. ATP + Inosine <=> ADP + IMP (R01131, EC 2.7.1.73). Catalysed by inosine kinase: Shewmr7_2319.
  Hypoxanthine <=> Deoxyinosine. Deoxyinosine + Orthophosphate <=> Hypoxanthine + 2-Deoxy-D-ribose 1-phosphate (R02748, EC 2.4.2.1). Catalysed by purine-nucleoside phosphorylase: Shewmr7_1105.
  IMP <=> Hypoxanthine. IMP + Diphosphate <=> Hypoxanthine + 5-Phospho-alpha-D-ribose 1-diphosphate (R01132, EC 2.4.2.8). Catalysed by hypoxanthine phosphoribosyltransferase: Shewmr7_0822.
  Dimethylallyl diphosphate <=> tRNA containing 6-isopentenyladenosine. Dimethylallyl diphosphate + tRNA adenine <=> Diphosphate + tRNA containing 6-isopentenyladenosine (R01122, EC 2.5.1.75). Catalysed by tRNA dimethylallyltransferase: Shewmr7_3433.
  3-Methyl-2-oxobutanoic acid <=> L-Valine. L-Valine + Pyruvate <=> 3-Methyl-2-oxobutanoic acid + L-Alanine (R01215, EC 2.6.1.66). Catalysed by alanine-synthesizing transaminase: Shewmr7_1935.
  3-Methyl-2-oxobutanoic acid <=> L-Valine. L-Valine + H2O + NAD+ <=> 3-Methyl-2-oxobutanoic acid + Ammonia + NADH + H+ (R01434, EC 1.4.1.9). Catalysed by leucine dehydrogenase: Shewmr7_1673.
  3-Methyl-2-oxobutanoic acid <=> [Dihydrolipoyllysine-residue (2-methylpropanoyl)transferase] S-(2-methylpropanoyl)dihydrolipoyllysine. 3-Methyl-2-oxobutanoic acid + Enzyme N6-(lipoyl)lysine <=> [Dihydrolipoyllysine-residue (2-methylpropanoyl)transferase] S-(2-methylpropanoyl)dihydrolipoyllysine + CO2 (R01701, EC 1.2.4.4). Catalysed by 2-oxoisovalerate dehydrogenase E1 component subunit alpha: Shewmr7_1947; 2-oxoisovalerate dehydrogenase E1 component subunit beta: Shewmr7_1948.
  2-Oxobutanoate <=> Propanoyl-CoA. 2-Oxobutanoate + CoA <=> Propanoyl-CoA + Formate (R06987, EC 2.3.1.54). Catalysed by formate C-acetyltransferase: Shewmr7_1561.
  2-Oxobutanoate <=> 2-(alpha-Hydroxypropyl)thiamine diphosphate. 2-Oxobutanoate + Thiamin diphosphate <=> 2-(alpha-Hydroxypropyl)thiamine diphosphate + CO2 (R10996, EC 1.2.4.4). Catalysed by 2-oxoisovalerate dehydrogenase E1 component subunit alpha: Shewmr7_1947; 2-oxoisovalerate dehydrogenase E1 component subunit beta: Shewmr7_1948.
  2-(alpha-Hydroxypropyl)thiamine diphosphate <=> Enzyme N6-(S-propyldihydrolipoyl)lysine. 2-(alpha-Hydroxypropyl)thiamine diphosphate + Enzyme N6-(lipoyl)lysine <=> Enzyme N6-(S-propyldihydrolipoyl)lysine + Thiamin diphosphate (R10997, EC 1.2.4.4). Catalysed by 2-oxoisovalerate dehydrogenase E1 component subunit alpha: Shewmr7_1947; 2-oxoisovalerate dehydrogenase E1 component subunit beta: Shewmr7_1948.
  (S)-3-Methyl-2-oxopentanoic acid <=> L-Isoleucine. L-Isoleucine + NAD+ + H2O <=> (S)-3-Methyl-2-oxopentanoic acid + Ammonia + NADH + H+ (R02196, EC 1.4.1.9). Catalysed by leucine dehydrogenase: Shewmr7_1673.
  (S)-3-Methyl-2-oxopentanoic acid <=> [Dihydrolipoyllysine-residue (2-methylpropanoyl)transferase] S-(2-methylbutanoyl)dihydrolipoyllysine. (S)-3-Methyl-2-oxopentanoic acid + Enzyme N6-(lipoyl)lysine <=> [Dihydrolipoyllysine-residue (2-methylpropanoyl)transferase] S-(2-methylbutanoyl)dihydrolipoyllysine + CO2 (R04225, EC 1.2.4.4). Catalysed by 2-oxoisovalerate dehydrogenase E1 component subunit alpha: Shewmr7_1947; 2-oxoisovalerate dehydrogenase E1 component subunit beta: Shewmr7_1948.
